iJL197 (jclachance/iJL208): Cell Enveloppe Biosynthesis
Organism: an organism or community that the file does not name
10 reactions and 4 genes.

reaction | equation | compartment | EC | gene rule | PMID
UTP-glucose-1-phosphate uridylyltransferase (irreversible) | D-Glucose 1-phosphate + H+ + UTP -> Diphosphate + UDPglucose | cytosol | 2.7.7.64, 2.7.7.9 | hit1 | -
UDP-beta-L-rhamnose synthase | H+ + NADPH + UDPglucose -> H2O + NADP+ + UDP-beta-L-rhamnose | cytosol | - | - | -
UDP glycosyltransferase Mesoplasma florum | 2 1,2-Diacyl-sn-glycerol + 20 H2O + 4 UDPglucose + 11 UDPgalactose + UDPmannose + 4 UDP-beta-L-rhamnose -> Capsular polysaccharide Mesoplasma florum + 20 H+ + 20 UDP | cytosol | - | - | -
Capsular Polysaccharide flipase | Capsular polysaccharide Mesoplasma florum [cytosol] <-> Capsular polysaccharide Mesoplasma florum [extracellular space] | several | - | - | -
Phosphoglucomutase | D-Glucose 1-phosphate <-> D-Glucose 6-phosphate | cytosol | 5.4.2.2, 5.4.2.5 | Mfl120 | -
Phosphomannomutase | D-Mannose 1-phosphate <-> D-Mannose 6-phosphate | cytosol | 5.4.2.8 | Mfl120 | -
D-galactose transport via PEP:Pyr PTS | D-galactose [extracellular space] + Phosphoenolpyruvate [cytosol] -> D-Galactose-6-phosphate [cytosol] + Pyruvate [cytosol] | several | - | ptsG_1 and Mfl565 | -
Phosphogalactomutase | D-Galactose-6-phosphate <-> Alpha-D-Galactose 1-phosphate | cytosol | - | Mfl120 | -
Galactose 1 phosphate uridylyltransferase | Alpha-D-Galactose 1-phosphate + H+ + UTP -> Diphosphate + UDPgalactose | cytosol | 2.7.7.10, 2.7.7.64 | hit1 | -
Mannose 1 phosphate uridylyltransferase | H+ + D-Mannose 1-phosphate + UTP -> Diphosphate + UDPmannose | cytosol | - | hit1 | -